One subsystem of AGORA2 Salmonella enterica subsp enterica serovar Enteritidis str CVM 56 3991, a genome-scale metabolic model of Salmonella enterica subsp enterica serovar Enteritidis str CVM 56 3991, version 2.01: 15 reactions and 12 genes.

1. 4-hydroxy-tetrahydrodipicolinate synthase
   L-Aspartate 4-semialdehyde + Pyruvate ⇌ 4-hydroxy-tetrahydrodipicolinate + H2O + H+  (cytosol)
   Genes: 925128.3.162.peg

2. 4-hydroxy-tetrahydrodipicolinate reductase
   4-hydroxy-tetrahydrodipicolinate + H+ + NADH ⇌ H2O + NAD+ + 2,3,4,5-Tetrahydrodipicolinate  (cytosol)
   Genes: 925128.3.866.peg

3. tetrahydrodipicolinate succinylase, EC 2.3.1.117
   H2O + Succinyl-CoA + 2,3,4,5-Tetrahydrodipicolinate → CoA + N-Succinyl-2-L-amino-6-oxoheptanedioate  (cytosol)
   Genes: 925128.3.1034.peg
   MetaNetX MNXR5036

4. succinyldiaminopimelate transaminase, EC 2.6.1.17
   2-Oxoglutarate + N-Succinyl-LL-2,6-diaminoheptanedioate ⇌ L-glutamate + N-Succinyl-2-L-amino-6-oxoheptanedioate  (cytosol)
   Genes: 925128.3.94_8.peg
   MetaNetX MNXR32377

5. 5-aminopentanoate:2-oxoglutarate aminotransferase, EC 2.6.1.48
   5-Aminopentanoate + 2-Oxoglutarate ⇌ L-glutamate + 5-Oxopentanoate  (cytosol)
   MetaNetX MNXR30727

6. glutarate-semialdehyde:NAD+ oxidoreductase, EC 1.2.1.20
   H2O + NAD+ + 5-Oxopentanoate ⇌ Glutarate + 2 H+ + NADH  (cytosol)
   MetaNetX MNXR4009

7. glutaryl-CoA synthetase, EC 6.2.1.6
   ATP + CoA + Glutarate → ADP + glutaryl-CoA(5-) + phosphate  (cytosol)

8. N-acetyl-L,L-diaminopimelate deacetylase, EC 3.5.1.47
   H2O + N6-Acetyl-LL-2,6-diaminoheptanedioate ⇌ LL-2,6-Diaminoheptanedioate + Acetate  (cytosol)
   Genes: 925128.3.277_17.peg
   MetaNetX MNXR6536

9. diaminopimelate epimerase, EC 5.1.1.7
   LL-2,6-Diaminoheptanedioate ⇌ meso-2,6-Diaminoheptanedioate  (cytosol)
   Genes: SEEE3991_RS25360
   MetaNetX MNXR1432

10. diaminopimelate decarboxylase, EC 4.1.1.20
   meso-2,6-Diaminoheptanedioate + H+ → CO2 + L-lysine  (cytosol)
   Genes: 925128.3.382_21.peg or 925128.3.525_21.peg
   MetaNetX MNXR1430

11. Lysine 2,3-aminomutase (EC 5.4.3.2)
   L-lysine ⇌ (3S)-3,6-Diaminohexanoate  (cytosol)
   Genes: SEEE3991_RS26820
   MetaNetX MNXR3345

12. lysine decarboxylase, EC 4.1.1.18
   H+ + L-lysine → 1,5-Diaminopentane + CO2  (cytosol)
   Genes: SEEE3991_RS42585 or SEEE3991_RS28970
   MetaNetX MNXR3346

13. Cadaverine aminotranferase
   1,5-Diaminopentane + 2-Oxoglutarate → L-glutamate + H2O + H+ + Piperideine  (cytosol)

14. Piperideine dehydrogenase, EC 1.5.1
   2 H2O + NAD+ + Piperideine → 5-Aminopentanoate + H+ + NADH  (cytosol)

15. succinyl-diaminopimelate desuccinylase, EC 3.5.1.18
   H2O + N-Succinyl-LL-2,6-diaminoheptanedioate → LL-2,6-Diaminoheptanedioate + Succinate  (cytosol)
   Genes: 925128.3.168.peg
   MetaNetX MNXR4792

Genes: 925128.3.866.peg, 925128.3.162.peg, 925128.3.277_17.peg, 925128.3.382_21.peg, 925128.3.525_21.peg, SEEE3991_RS25360, SEEE3991_RS26820, SEEE3991_RS42585, SEEE3991_RS28970, 925128.3.168.peg, 925128.3.94_8.peg, 925128.3.1034.peg

Subsystem: Lysine metabolism